Cardiolipin Biosynthesis CL(i-14:0/i-15:0/i-24:0/i-12:0) (SMP0062943, PW063902)

Organism: Homo sapiens
Category: Disease

Summary:
Cardiolipin (CL) is an important component of the inner mitochondrial membrane where it constitutes about 20% of the total lipid composition. It is essential for the optimal function of numerous enzymes that are involved in mitochondrial energy metabolism. (Wikipedia) Cardiolipin biosynthesis occurs mainly in the mitochondria, but there also exists an alternative synthesis route for CDP-diacylglycerol that takes place in the endoplasmic reticulum. This second route may supplement this pathway. All membrane-localized enzymes are coloured dark green in the image. First, dihydroxyacetone phosphate (or glycerone phosphate) from glycolysis is used by the cytosolic enzyme glycerol-3-phosphate dehydrogenase [NAD(+)] to synthesize sn-glycerol 3-phosphate. Second, the mitochondrial outer membrane enzyme glycerol-3-phosphate acyltransferase esterifies an acyl-group to the sn-1 position of sn-glycerol 3-phosphate to form 1-acyl-sn-glycerol 3-phosphate (lysophosphatidic acid or LPA). Third, the enzyme 1-acyl-sn-glycerol-3-phosphate acyltransferase converts LPA into phosphatidic acid (PA or 1,2-diacyl-sn-glycerol 3-phosphate) by esterifying an acyl-group to the sn-2 position of the glycerol backbone. PA is then transferred to the inner mitochondrial membrane to continue cardiolipin synthesis. Fourth, magnesium-dependent phosphatidate cytidylyltransferase catalyzes the conversion of PA into CDP-diacylglycerol. Fifth, CDP-diacylglycerol--glycerol-3-phosphate 3-phosphatidyltransferase synthesizes phosphatidylglycerophosphate (PGP). Sixth, phosphatidylglycerophosphatase and protein-tyrosine phosphatase dephosphorylates PGP to form phosphatidylglycerol (PG). Last, cardiolipin synthase catalyzes the synthesis of cardiolipin by transferring a phosphatidyl group from a second CDP-diacylglycerol to PG. It requires a divalent metal cation cofactor. Newly synthesized cardiolipins undergo remodeling, a process carried out by the enzyme tafazzin. A mutated tafazzin gene disrupts this post-synthetic remodeling and causes Barth syndrome (BTHS), an X-linked human disease (PMID: 16973164). BTHS patients seem to lack acyl specificity and consequently, many potential cardiolipin species can exist (PMID: 16226238).

Steps:
1. NADH + Dihydroxyacetone phosphate + Hydrogen Ion => NAD + Glycerol 3-phosphate; catalysed by Glycerol-3-phosphate dehydrogenase [NAD(+)], cytoplasmic (GPD1)
2. Isotetradecanoyl-CoA + Glycerol 3-phosphate => Coenzyme A + LPA(i-14:0/0:0); catalysed by Glycerol-3-phosphate acyltransferase 1, mitochondrial (GPAM)
3. LPA(i-14:0/0:0) + Isopentadecanoyl-CoA => Coenzyme A + PA(i-14:0/i-15:0); catalysed by 1-acyl-sn-glycerol-3-phosphate acyltransferase epsilon (AGPAT5)
4. Cytidine triphosphate + PA(i-14:0/i-15:0) => CDP-DG(i-14:0/i-15:0) + Pyrophosphate; catalysed by Phosphatidate cytidylyltransferase 2 (CDS2); EC 2.7.7.41
5. CDP-DG(i-14:0/i-15:0) + Glycerol 3-phosphate => PGP(i-14:0/i-15:0) + Cytidine monophosphate; catalysed by CDP-diacylglycerol--glycerol-3-phosphate 3-phosphatidyltransferase, mitochondrial (PGS1); EC 2.7.8.5
6. PGP(i-14:0/i-15:0) + Water => PG(i-14:0/i-15:0) + Phosphate; catalysed by Phosphatidylglycerophosphatase and protein-tyrosine phosphatase 1 (PTPMT1)
7. PG(i-14:0/i-15:0) + CDP-DG(i-24:0/i-12:0) => Cytidine monophosphate + CL(i-14:0/i-15:0/i-24:0/i-12:0); catalysed by Cardiolipin synthase (CRLS1)

Linked pathways:
Glycolysis via Dihydroxyacetone phosphate

Proteins:
Phosphatidate cytidylyltransferase 2 (CDS2, O95674); Cardiolipin synthase (CRLS1, Q9UJA2); CDP-diacylglycerol--glycerol-3-phosphate 3-phosphatidyltransferase, mitochondrial (PGS1, Q32NB8); Glycerol-3-phosphate acyltransferase 1, mitochondrial (GPAM, Q9HCL2); Glycerol-3-phosphate dehydrogenase [NAD(+)], cytoplasmic (GPD1, P21695); Phosphatidylglycerophosphatase and protein-tyrosine phosphatase 1 (PTPMT1, Q8WUK0); 1-acyl-sn-glycerol-3-phosphate acyltransferase epsilon (AGPAT5, Q9NUQ2)

Metabolites:
CDP-DG(i-14:0/i-15:0); CDP-DG(i-24:0/i-12:0); CL(i-14:0/i-15:0/i-24:0/i-12:0); Coenzyme A; Cytidine monophosphate; Cytidine triphosphate; Dihydroxyacetone phosphate; Glycerol 3-phosphate; Hydrogen Ion; Isopentadecanoyl-CoA; Isotetradecanoyl-CoA; LPA(i-14:0/0:0); NAD; NADH; PA(i-14:0/i-15:0); PG(i-14:0/i-15:0); PGP(i-14:0/i-15:0); Phosphate; Pyrophosphate; Water

References:
PMID 16678169, PMID 21173190, PMID 22409430, PMID 18238778, PMID 16460752, PMID 24549054, PMID 7772607, PMID 14702039, PMID 17974005